One subsystem of ModelinRefCondition_ncam (SystemsBioinformatics/cbmpy), a genome-scale metabolic model of an organism or community that the file does not name: 5 reactions.
The model file names no subsystems; reactions are grouped by the subsystem or pathway that their identifiers have in BiGG, VMH, KEGG or MetaCyc, so a group may be only a fragment of its pathway.

reaction | equation | compartment | EC | gene rule | PMID
UDP-N-acetylglucosamine acyltransferase | (R)-3-Hydroxytetradecanoyl-[acyl-carrier protein] + UDP-N-acetyl-D-glucosamine ⇌ acyl carrier protein + UDP-3-O-(3-hydroxytetradecanoyl)-N-acetylglucosamine | cytosol | 2.3.1.129 | - | -
UDP-3-O-acetylglucosamine deacetylase | H2O + UDP-3-O-(3-hydroxytetradecanoyl)-N-acetylglucosamine → Acetate + UDP-3-O-(3-hydroxytetradecanoyl)-D-glucosamine | cytosol | 3.5.1.108 | - | -
UDP-3-O-(3-hydroxymyristoyl)glucosamine acyltransferase | (R)-3-Hydroxytetradecanoyl-[acyl-carrier protein] + UDP-3-O-(3-hydroxytetradecanoyl)-D-glucosamine → H+ + acyl carrier protein + UDP-2,3-bis(3-hydroxytetradecanoyl)glucosamine | cytosol | 2.3.1.191 | - | -
UDP-sugar hydrolase | H2O + UDP-2,3-bis(3-hydroxytetradecanoyl)glucosamine → 2 H+ + 2,3-Bis(3-hydroxytetradecanoyl)-beta-D-glucosaminyl 1-phosphate + UMP | cytosol | 3.6.1.54 | - | -
Lipid A disaccaride synthase | 2,3-Bis(3-hydroxytetradecanoyl)-beta-D-glucosaminyl 1-phosphate + UDP-2,3-bis(3-hydroxytetradecanoyl)glucosamine → H+ + UDP + Lipid A Disaccharide | cytosol | 2.4.1.182 | - | -

Subsystem: Lipopolysaccharide Biosynthesis / Recycling